# Cardiolipin Biosynthesis CL(13:0/14:0/17:0/19:0) (SMP0225568)

Organism: Homo sapiens
Category: Metabolite Pathway / Metabolic

## Summary
Cardiolipin (CL) is an important component of the inner mitochondrial membrane where it constitutes about 20% of the total lipid composition. It is essential for the optimal function of numerous enzymes that are involved in mitochondrial energy metabolism (Wikipedia). Cardiolipin biosynthesis occurs mainly in the mitochondria, but there also exists an alternative synthesis route for CDP-diacylglycerol that takes place in the endoplasmic reticulum. This second route may supplement this pathway. All membrane-localized enzymes are coloured dark green in the image. First, dihydroxyacetone phosphate (or glycerone phosphate) from glycolysis is used by the cytosolic enzyme glycerol-3-phosphate dehydrogenase [NAD(+)] to synthesize sn-glycerol 3-phosphate. Second, the mitochondrial outer membrane enzyme glycerol-3-phosphate acyltransferase esterifies an acyl-group to the sn-1 position of sn-glycerol 3-phosphate to form 1-acyl-sn-glycerol 3-phosphate (lysophosphatidic acid or LPA). Third, the enzyme 1-acyl-sn-glycerol-3-phosphate acyltransferase converts LPA into phosphatidic acid (PA or 1,2-diacyl-sn-glycerol 3-phosphate) by esterifying an acyl-group to the sn-2 position of the glycerol backbone. PA is then transferred to the inner mitochondrial membrane to continue cardiolipin synthesis. Fourth, magnesium-dependent phosphatidate cytidylyltransferase catalyzes the conversion of PA into CDP-diacylglycerol. Fifth, CDP-diacylglycerol--glycerol-3-phosphate 3-phosphatidyltransferase synthesizes phosphatidylglycerophosphate (PGP). Sixth, phosphatidylglycerophosphatase and protein-tyrosine phosphatase dephosphorylates PGP to form phosphatidylglycerol (PG). Last, cardiolipin synthase catalyzes the synthesis of cardiolipin by transferring a phosphatidyl group from a second CDP-diacylglycerol to PG. It requires a divalent metal cation cofactor.

## References
PMID 16678169, PMID 21173190, PMID 22409430, PMID 18238778, PMID 16460752, PMID 24549054, PMID 7772607, PMID 14702039, PMID 17974005